Methane metabolism in Psychrobacter sp.
Subsystem of Psychrobacter_sp__S7_bc06__testmultiplegenomes_RAST_fbamodel_SEED_model (TheMEMOLab/SalmonMicrobialGenomeAtlas_SMGA), a genome-scale metabolic model of Psychrobacter sp.. It holds 6 reactions and 5 genes.
The model file names no subsystems; reactions are grouped by the subsystem or pathway that their identifiers have in BiGG, VMH, KEGG or MetaCyc, so a group may be only a fragment of its pathway.

reaction | equation | compartment | EC | gene rule | PMID
D-Fructose-1,6-bisphosphate 1-phosphohydrolase | H2O + D-fructose-1,6-bisphosphate -> Phosphate + D-fructose-6-phosphate | cytosol_0 | 3.1.3.11 | Psychrobacter_sp._S7_bc06__testmultiplegenomes.RAST.CDS.606 | -
ATP:D-fructose-6-phosphate 1-phosphotransferase | ATP + D-fructose-6-phosphate -> D-fructose-1,6-bisphosphate + ADP + H+ | cytosol_0 | 2.7.1.11 | unknown gene | -
D fructose 1 6 bisphosphate D glyceraldehyde 3 phosphate lyase glycerone phosphate forming | D-fructose-1,6-bisphosphate <-> Glycerone-phosphate + Glyceraldehyde3-phosphate | cytosol_0 | 4.1.2.13 | Psychrobacter_sp._S7_bc06__testmultiplegenomes.RAST.CDS.1802 or Psychrobacter_sp._S7_bc06__testmultiplegenomes.RAST.CDS.62 | -
S-(hydroxymethyl)glutathione dehydrogenase | NAD + S-(Hydroxymethyl)glutathione <-> NADH + H+ + S-Formylglutathione | cytosol_0 | 1.-.-.-, 1.1.1.284 | Psychrobacter_sp._S7_bc06__testmultiplegenomes.RAST.CDS.2059 | -
S-Formylglutathione hydrolase | H2O + S-Formylglutathione <-> GSH + Formate + H+ | cytosol_0 | 3.1.2.12 | Psychrobacter_sp._S7_bc06__testmultiplegenomes.RAST.CDS.2127 | -
S-(hydroxymethyl)glutathione synthase | GSH + Formaldehyde <-> S-(Hydroxymethyl)glutathione | cytosol_0 | 4.4.1.22 | unknown gene | -

Genes: Psychrobacter_sp._S7_bc06__testmultiplegenomes.RAST.CDS.606, Psychrobacter_sp._S7_bc06__testmultiplegenomes.RAST.CDS.1802, Psychrobacter_sp._S7_bc06__testmultiplegenomes.RAST.CDS.62, Psychrobacter_sp._S7_bc06__testmultiplegenomes.RAST.CDS.2059, Psychrobacter_sp._S7_bc06__testmultiplegenomes.RAST.CDS.2127